Glycerophospholipid metabolism in Tamlana nanhaiensis FHC16
Subsystem of EMBL GEMs Tamlana nanhaiensis FHC16, a genome-scale metabolic model of Tamlana nanhaiensis FHC16. It holds 54 reactions and 11 genes.
The model file names no subsystems; reactions are grouped by the subsystem or pathway that their identifiers have in BiGG, VMH, KEGG or MetaCyc, so a group may be only a fragment of its pathway.

1. 2-acyl-glycerophospho-ethanolamine acyltransferase (n-C12:0) (2AGPEAT120)
   2-Acyl-sn-glycero-3-phosphoethanolamine (n-C12:0) + ATP + Dodecanoate (n-C12:0) -> AMP + Phosphatidylethanolamine (didodecanoyl, n-C12:0) + Diphosphate  (cytosol)

2. 2-acyl-glycerophospho-ethanolamine acyltransferase (n-C14:0) (2AGPEAT140)
   2-Acyl-sn-glycero-3-phosphoethanolamine (n-C14:0) + ATP + Tetradecanoate (n-C14:0) -> AMP + Phosphatidylethanolamine (ditetradecanoyl, n-C14:0) + Diphosphate  (cytosol)

3. 2-acyl-glycerophospho-ethanolamine acyltransferase (n-C14:1) (2AGPEAT141)
   2-Acyl-sn-glycero-3-phosphoethanolamine (n-C14:1) + ATP + Tetradecenoate (n-C14:1) -> AMP + Phosphatidylethanolamine (ditetradec-7-enoyl, n-C14:1) + Diphosphate  (cytosol)

4. 2-acyl-glycerophospho-glycerol acyltransferase (n-C14:0) (2AGPGAT140)
   2-Acyl-sn-glycero-3-phosphoglycerol (n-C14:0) + ATP + Tetradecanoate (n-C14:0) -> AMP + Phosphatidylglycerol (ditetradecanoyl, n-C14:0) + Diphosphate  (cytosol)

5. 2-acyl-glycerophospho-glycerol acyltransferase (n-C16:1) (2AGPGAT161)
   2-Acyl-sn-glycero-3-phosphoglycerol (n-C16:1) + ATP + Hexadecenoate (n-C16:1) -> AMP + Phosphatidylglycerol (dihexadec-9-enoyl, n-C16:1) + Diphosphate  (cytosol)

6. 2-acyl-glycerophospho-glycerol acyltransferase (n-C18:0) (2AGPGAT180)
   2-Acyl-sn-glycero-3-phosphoglycerol (n-C18:0) + ATP + Octadecanoate (n-C18:0) -> AMP + Phosphatidylglycerol (dioctadecanoyl, n-C18:0) + Diphosphate  (cytosol)

7. Diacylglycerol kinase (n-C16:1) (DAGK161)
   1,2-Diacyl-sn-glycerol (dihexadec-9-enoyl, n-C16:1) + ATP -> ADP + H+ + 1,2-dihexadec-9-enoyl-sn-glycerol 3-phosphate  (cytosol)

8. CDP-diacylglycerol synthetase (n-C16:1) (DASYN161), EC 2.7.7.41
   CTP + H+ + 1,2-dihexadec-9-enoyl-sn-glycerol 3-phosphate -> CDP-1,2-dihexadec-9-enoylglycerol + Diphosphate  (cytosol)
   Genes: WP_044626802.1 or WP_044627733.1

9. Phosphatidylserine syntase (n-C16:1) (PSSA161), EC 2.7.8.8
   CDP-1,2-dihexadec-9-enoylglycerol + L-Serine -> CMP + H+ + Phosphatidylserine (dihexadec-9-enoyl, n-C16:1)  (cytosol)

10. Phosphatidylserine decarboxylase (n-C16:1) (PSD161), EC 4.1.1.65
   H+ + Phosphatidylserine (dihexadec-9-enoyl, n-C16:1) -> CO2 + Phosphatidylethanolamine (dihexadec-9enoyl, n-C16:1)  (cytosol)
   Genes: WP_044627734.1

11. Diacylglycerol kinase (n-C18:1) (DAGK181)
   1,2-Diacyl-sn-glycerol (dioctadec-11-enoyl, n-C18:1) + ATP -> ADP + H+ + 1,2-dioctadec-11-enoyl-sn-glycerol 3-phosphate  (cytosol)

12. CDP-diacylglycerol synthetase (n-C18:1) (DASYN181), EC 2.7.7.41
   CTP + H+ + 1,2-dioctadec-11-enoyl-sn-glycerol 3-phosphate -> CDP-1,2-dioctadec-11-enoylglycerol + Diphosphate  (cytosol)
   Genes: WP_044626802.1 or WP_044627733.1

13. Phosphatidylglycerol synthase (n-C18:1) (PGSA181), EC 2.7.8.5
   CDP-1,2-dioctadec-11-enoylglycerol + Glycerol 3-phosphate -> CMP + H+ + Phosphatidylglycerophosphate (dioctadec-11-enoyl, n-C18:1)  (cytosol)

14. Phosphatidylserine syntase (n-C18:1) (PSSA181), EC 2.7.8.8
   CDP-1,2-dioctadec-11-enoylglycerol + L-Serine -> CMP + H+ + Phosphatidylserine (dioctadec-11-enoyl, n-C18:1)  (cytosol)

15. Phosphatidylserine decarboxylase (n-C18:1) (PSD181), EC 4.1.1.65
   H+ + Phosphatidylserine (dioctadec-11-enoyl, n-C18:1) -> CO2 + Phosphatidylethanolamine (dioctadec-11-enoyl, n-C18:1)  (cytosol)
   Genes: WP_044627734.1

16. Lysophospholipase L2 (2-acylglycerophosphoethanolamine, n-C16:0) (LPLIPAL2E160), EC 3.1.1.5
   2-Acyl-sn-glycero-3-phosphoethanolamine (n-C16:0) + H2O -> Sn-Glycero-3-phosphoethanolamine + H+ + Hexadecanoate (n-C16:0)  (cytosol)

17. Glycerophosphodiester phosphodiesterase (Glycerophosphoethanolamine) (GPDDA2), EC 3.1.4.46
   Sn-Glycero-3-phosphoethanolamine + H2O -> Ethanolamine + Glycerol 3-phosphate + H+  (cytosol)
   Genes: WP_044626715.1 or WP_044627282.1 or WP_052826049.1 or WP_082048612.1

18. Glycerol-3-phosphate acyltransferase (C14:0) (G3PAT140), EC 2.3.1.15
   Glycerol 3-phosphate + Myristoyl-ACP (n-C14:0ACP) -> 1-tetradecanoyl-sn-glycerol 3-phosphate + Acyl carrier protein  (cytosol)

19. 1-tetradecanoyl-sn-glycerol 3-phosphate O-acyltransferase (n-C14:0) (AGPAT140), EC 2.3.1.51
   1-tetradecanoyl-sn-glycerol 3-phosphate + Myristoyl-ACP (n-C14:0ACP) -> Acyl carrier protein + 1,2-ditetradecanoyl-sn-glycerol 3-phosphate  (cytosol)
   Genes: WP_044626755.1

20. CDP-diacylglycerol synthetase (n-C14:0) (DASYN140), EC 2.7.7.41
   CTP + H+ + 1,2-ditetradecanoyl-sn-glycerol 3-phosphate -> CDP-1,2-ditetradecanoylglycerol + Diphosphate  (cytosol)
   Genes: WP_044626802.1 or WP_044627733.1

21. CDP-Diacylglycerol pyrophostatase (n-C14:0) (CDAPPA140), EC 3.6.1.26
   CDP-1,2-ditetradecanoylglycerol + H2O -> CMP + 2 H+ + 1,2-ditetradecanoyl-sn-glycerol 3-phosphate  (cytosol)

22. Glycerol-3-phosphate acyltransferase (C16:0) (G3PAT160), EC 2.3.1.15
   Glycerol 3-phosphate + Palmitoyl-ACP (n-C16:0ACP) -> 1-hexadecanoyl-sn-glycerol 3-phosphate + Acyl carrier protein  (cytosol)

23. 1-hexadecanoyl-sn-glycerol 3-phosphate O-acyltransferase (n-C16:0) (AGPAT160), EC 2.3.1.51
   1-hexadecanoyl-sn-glycerol 3-phosphate + Palmitoyl-ACP (n-C16:0ACP) -> Acyl carrier protein + 1,2-dihexadecanoyl-sn-glycerol 3-phosphate  (cytosol)
   Genes: WP_044625641.1 or WP_044626755.1 or WP_044627449.1

24. CDP-diacylglycerol synthetase (n-C16:0) (DASYN160), EC 2.7.7.41
   CTP + H+ + 1,2-dihexadecanoyl-sn-glycerol 3-phosphate -> CDP-1,2-dihexadecanoylglycerol + Diphosphate  (cytosol)
   Genes: WP_044626802.1 or WP_044627733.1

25. Phosphatidylserine syntase (n-C16:0) (PSSA160), EC 2.7.8.8
   CDP-1,2-dihexadecanoylglycerol + L-Serine -> CMP + H+ + Phosphatidylserine (dihexadecanoyl, n-C16:0)  (cytosol)

26. Phosphatidylserine decarboxylase (n-C16:0) (PSD160), EC 4.1.1.65
   H+ + Phosphatidylserine (dihexadecanoyl, n-C16:0) -> CO2 + Phosphatidylethanolamine (dihexadecanoyl, n-C16:0)  (cytosol)
   Genes: WP_044627734.1

27. Glycerol-3-phosphate acyltransferase (C18:0) (G3PAT180), EC 2.3.1.15
   Glycerol 3-phosphate + Octadecanoyl-ACP (n-C18:0ACP) -> 1-octadecanoyl-sn-glycerol 3-phosphate + Acyl carrier protein  (cytosol)

28. 1-octadecanoyl-sn-glycerol 3-phosphate O-acyltransferase (n-C18:0) (AGPAT180), EC 2.3.1.51
   1-octadecanoyl-sn-glycerol 3-phosphate + Octadecanoyl-ACP (n-C18:0ACP) -> Acyl carrier protein + 1,2-dioctadecanoyl-sn-glycerol 3-phosphate  (cytosol)
   Genes: WP_044625641.1 or WP_044626755.1

29. CDP-diacylglycerol synthetase (n-C18:0) (DASYN180), EC 2.7.7.41
   CTP + H+ + 1,2-dioctadecanoyl-sn-glycerol 3-phosphate -> CDP-1,2-dioctadecanoylglycerol + Diphosphate  (cytosol)
   Genes: WP_044626802.1 or WP_044627733.1

30. Phosphatidylserine syntase (n-C18:0) (PSSA180), EC 2.7.8.8
   CDP-1,2-dioctadecanoylglycerol + L-Serine -> CMP + H+ + Phosphatidylserine (dioctadecanoyl, n-C18:0)  (cytosol)

31. Phosphatidylserine decarboxylase (n-C18:0) (PSD180), EC 4.1.1.65
   H+ + Phosphatidylserine (dioctadecanoyl, n-C18:0) -> CO2 + Phosphatidylethanolamine (dioctadecanoyl, n-C18:0)  (cytosol)
   Genes: WP_044627734.1

32. Glycerol-3-phosphate acyltransferase (C18:1) (G3PAT181), EC 2.3.1.15
   Glycerol 3-phosphate + Cis-octadec-11-enoyl-[acyl-carrier protein] (n-C18:1) -> 1-octadec-11-enoyl-sn-glycerol 3-phosphate + Acyl carrier protein  (cytosol)

33. 1-octadec-7-enoyl-sn-glycerol 3-phosphate O-acyltransferase (n-C18:1) (AGPAT181), EC 2.3.1.51
   1-octadec-11-enoyl-sn-glycerol 3-phosphate + Cis-octadec-11-enoyl-[acyl-carrier protein] (n-C18:1) -> Acyl carrier protein + 1,2-dioctadec-11-enoyl-sn-glycerol 3-phosphate  (cytosol)
   Genes: WP_044625641.1 or WP_044626755.1

34. Glycerol-3-phosphate dehydrogenase (NAD) (G3PD1), EC 1.1.1.94
   Glycerol 3-phosphate + Nicotinamide adenine dinucleotide <-> Dihydroxyacetone phosphate + H+ + Nicotinamide adenine dinucleotide - reduced  (cytosol)
   Genes: WP_044625412.1

35. Lysophospholipase L2 (2-acylglycerophosphoglycerol, n-C18:1) (LPLIPAL2G181)
   2-Acyl-sn-glycero-3-phosphoglycerol (n-C18:1) + H2O -> Glycerophosphoglycerol + H+ + Octadecenoate (n-C18:1)  (cytosol)

36. Glycerophosphodiester phosphodiesterase (Glycerophosphoglycerol) (GPDDA4), EC 3.1.4.46
   Glycerophosphoglycerol + H2O -> Glycerol + Glycerol 3-phosphate + H+  (cytosol)
   Genes: WP_044626715.1 or WP_044627282.1 or WP_052826049.1 or WP_082048612.1

37. 2-acyl-glycerophospho-glycerol acyltransferase (n-C18:1) (2AGPGAT181)
   2-Acyl-sn-glycero-3-phosphoglycerol (n-C18:1) + ATP + Octadecenoate (n-C18:1) -> AMP + Phosphatidylglycerol (dioctadec-11-enoyl, n-C18:1) + Diphosphate  (cytosol)

38. Phosphatidate phosphatase (periplasmic, n-C16:1) (PAPA161pp)
   H2O + 1,2-dihexadec-9-enoyl-sn-glycerol 3-phosphate -> 1,2-Diacyl-sn-glycerol (dihexadec-9-enoyl, n-C16:1) + Phosphate  (periplasm)

39. Phosphatidate phosphatase (periplasmic, n-C18:1) (PAPA181pp)
   H2O + 1,2-dioctadec-11-enoyl-sn-glycerol 3-phosphate -> 1,2-Diacyl-sn-glycerol (dioctadec-11-enoyl, n-C18:1) + Phosphate  (periplasm)

40. Phosphatidylglycerol phosphate phosphatase (periplasm, n-C18:1) (PGPP181pp), EC 3.1.3.27
   H2O + Phosphatidylglycerophosphate (dioctadec-11-enoyl, n-C18:1) -> Phosphatidylglycerol (dioctadec-11-enoyl, n-C18:1) + Phosphate  (periplasm)

41. Phospholipase A1 (phosphatidylglycerol, n-C18:1) (periplasm) (PLIPA1G181pp)
   H2O + Phosphatidylglycerol (dioctadec-11-enoyl, n-C18:1) -> 2-Acyl-sn-glycero-3-phosphoglycerol (n-C18:1) + H+ + Octadecenoate (n-C18:1)  (periplasm)

42. Phospholipase A1 (phosphatidylethanolamine, n-C12:0) (periplasm) (PLIPA1E120pp)
   H2O + Phosphatidylethanolamine (didodecanoyl, n-C12:0) -> 2-Acyl-sn-glycero-3-phosphoethanolamine (n-C12:0) + Dodecanoate (n-C12:0) + H+  (periplasm)

43. Phospholipase A1 (phosphatidylethanolamine, n-C14:0) (periplasm) (PLIPA1E140pp)
   H2O + Phosphatidylethanolamine (ditetradecanoyl, n-C14:0) -> 2-Acyl-sn-glycero-3-phosphoethanolamine (n-C14:0) + H+ + Tetradecanoate (n-C14:0)  (periplasm)

44. Phospholipase A1 (phosphatidylethanolamine, n-C14:1) (periplasm) (PLIPA1E141pp)
   H2O + Phosphatidylethanolamine (ditetradec-7-enoyl, n-C14:1) -> 2-Acyl-sn-glycero-3-phosphoethanolamine (n-C14:1) + H+ + Tetradecenoate (n-C14:1)  (periplasm)

45. Phospholipase A1 (phosphatidylethanolamine, n-C16:0) (periplasm) (PLIPA1E160pp), EC 3.1.1.32
   H2O + Phosphatidylethanolamine (dihexadecanoyl, n-C16:0) -> 2-Acyl-sn-glycero-3-phosphoethanolamine (n-C16:0) + H+ + Hexadecanoate (n-C16:0)  (periplasm)

46. Phospholipase A1 (phosphatidylglycerol, n-C14:0) (periplasm) (PLIPA1G140pp)
   H2O + Phosphatidylglycerol (ditetradecanoyl, n-C14:0) -> 2-Acyl-sn-glycero-3-phosphoglycerol (n-C14:0) + H+ + Tetradecanoate (n-C14:0)  (periplasm)

47. Phospholipase A1 (phosphatidylglycerol, n-C16:1) (periplasm) (PLIPA1G161pp)
   H2O + Phosphatidylglycerol (dihexadec-9-enoyl, n-C16:1) -> 2-Acyl-sn-glycero-3-phosphoglycerol (n-C16:1) + H+ + Hexadecenoate (n-C16:1)  (periplasm)

48. Phospholipase A1 (phosphatidylglycerol, n-C18:0) (periplasm) (PLIPA1G180pp)
   H2O + Phosphatidylglycerol (dioctadecanoyl, n-C18:0) -> 2-Acyl-sn-glycero-3-phosphoglycerol (n-C18:0) + H+ + Octadecanoate (n-C18:0)  (periplasm)

49. Phospholipase A2 (phosphatidate, n-C14:0) (periplasm) (PLIPA2A140pp), EC 3.1.1.4
   H2O + 1,2-ditetradecanoyl-sn-glycerol 3-phosphate -> 1-tetradecanoyl-sn-glycerol 3-phosphate + H+ + Tetradecanoate (n-C14:0)  (periplasm)

50. Lysophospholipase L1 (2-acylglycerophosphotidate, n-C14:0) (periplasm) (LPLIPAL1A140pp), EC 3.1.1.5
   1-tetradecanoyl-sn-glycerol 3-phosphate + H2O -> Glycerol 3-phosphate + H+ + Tetradecanoate (n-C14:0)  (periplasm)

51. Phospholipase A2 (phosphatidate, n-C16:0) (periplasm) (PLIPA2A160pp), EC 3.1.1.4
   H2O + 1,2-dihexadecanoyl-sn-glycerol 3-phosphate -> 1-hexadecanoyl-sn-glycerol 3-phosphate + H+ + Hexadecanoate (n-C16:0)  (periplasm)

52. Lysophospholipase L1 (2-acylglycerophosphotidate, n-C16:0) (periplasm) (LPLIPAL1A160pp), EC 3.1.1.5
   1-hexadecanoyl-sn-glycerol 3-phosphate + H2O -> Glycerol 3-phosphate + H+ + Hexadecanoate (n-C16:0)  (periplasm)

53. Phospholipase A2 (phosphatidylethanolamine, n-C18:0) (periplasm) (PLIPA2E180pp)
   H2O + Phosphatidylethanolamine (dioctadecanoyl, n-C18:0) -> 1-Acyl-sn-glycero-3-phosphoethanolamine (n-C18:0) + H+ + Octadecanoate (n-C18:0)  (periplasm)

54. Lysophospholipase L1 (2-acylglycerophosphoethanolamine, n-C18:0) (periplasm) (LPLIPAL1E180pp)
   1-Acyl-sn-glycero-3-phosphoethanolamine (n-C18:0) + H2O -> Sn-Glycero-3-phosphoethanolamine + H+ + Octadecanoate (n-C18:0)  (periplasm)

Genes: WP_044626755.1, WP_044625641.1, WP_044627449.1, WP_044626802.1, WP_044627733.1, WP_044625412.1, WP_044626715.1, WP_044627282.1, WP_052826049.1, WP_082048612.1, WP_044627734.1